Ralstonia solanacearum GMI1000 (ModelSEED/ProjectNotebooks): Riboflavin metabolism
Organism: Ralstonia pseudosolanacearum GMI1000
9 reactions and 7 genes.
The model file names no subsystems; reactions are grouped by the subsystem or pathway that their identifiers have in BiGG, VMH, KEGG or MetaCyc, so a group may be only a fragment of its pathway.

1. GTP 7,8-8,9-dihydrolase (pyrophosphate-forming), EC 3.5.4.25
   GTP + 3 H2O -> H+ + 2,5-Diamino-6-(5'-phosphoribosylamino)-4-pyrimidineone + Formate + PPi  (cytosol)
   Genes: peg_713

2. 2,5-Diamino-6-hydroxy-4-(5-phosphoribosylamino)-pyrimidine, EC 3.5.4.26
   H+ + 2,5-Diamino-6-(5'-phosphoribosylamino)-4-pyrimidineone + H2O -> NH3 + 5-Amino-6--5-phosphoribosylaminouracil  (cytosol)
   Genes: peg_715

3. 5-amino-6-(5-phosphoribitylamino)uracil:NADP+ 1'-oxidoreductase, EC 1.1.1.193
   NADP + 5-Amino-6--5-phosphoribitylaminouracil <-> H+ + NADPH + 5-Amino-6--5-phosphoribosylaminouracil  (cytosol)
   Genes: peg_715

4. pyrimidine phosphatase, EC 3.1.3.-, 3.1.3.104
   H2O + 5-Amino-6--5-phosphoribitylaminouracil -> Phosphate + 4--1-D-Ribitylamino-5-aminouracil + H+  (cytosol)
   Genes: GAP

5. 6,7-Dimethyl-8-(1-D-ribityl)lumazine:6,7-dimethyl-8-(1-D-ribityl), EC 2.5.1.78
   4--1-D-Ribitylamino-5-aminouracil + 3-4-dihydroxy-2-butanone4-phosphate <-> Phosphate + H+ + 2 H2O + 6-7-Dimethyl-8--1-D-ribityllumazine  (cytosol)
   Genes: peg_712

6. 6,7-Dimethyl-8-(1-D-ribityl)lumazine:6,7-dimethyl-8-(1-D-ribityl), EC 2.5.1.9
   2 6-7-Dimethyl-8--1-D-ribityllumazine -> 4--1-D-Ribitylamino-5-aminouracil + Riboflavin  (cytosol)
   Genes: peg_714

7. ATP:riboflavin 5'-phosphotransferase, EC 2.7.1.26
   ATP + Riboflavin <-> ADP + FMN  (cytosol)
   Genes: peg_2457

8. ATP:FMN adenylyltransferase, EC 2.7.7.2
   FMN + ATP -> FAD + PPi  (cytosol)
   Genes: peg_2457

9. 3,4-Dihydroxy-2-butanone 4-phosphate synthase, EC 4.1.99.12
   D-Ribulose5-phosphate -> H+ + Formate + 3-4-dihydroxy-2-butanone4-phosphate  (cytosol)
   Genes: peg_4631